One subsystem of Path2Models BMID000000140248, a genome-scale metabolic model of Streptomyces coelicolor (strain ATCC BAA-471 / A3(2) / M145): 16 reactions and 39 genes.
The model assigns no subsystems; reactions are grouped by the KEGG pathway of their KEGG reaction, so a group may be only a fragment of its pathway. Arrows are two-way because the pipeline did not curate directions.

1. ATP:L-aspartate 4-phosphotransferase, EC 2.7.2.4
   ATP + L-aspartate(1-) <=> 4-phosphonato-L-aspartic acid(2-) + ADP  (intracellular)
   Genes: SCO3615 or MetaCyc_SCO3615_MONOMER

2. L-Aspartate-4-semialdehyde:NADP+ oxidoreductase (phosphorylating), EC 1.2.1.11
   H(+) + 4-phosphonato-L-aspartic acid(2-) + NADPH <=> L-aspartate 4-semialdehyde + NADP(+) + phosphate  (intracellular)
   Genes: SCO2640 or SCO3614 or MetaCyc_SCO2640_MONOMER or MetaCyc_SCO3614_MONOMER

3. L-Homoserine:NAD+ oxidoreductase, EC 1.1.1.3
   H(+) + NADH(2-) + L-aspartate 4-semialdehyde <=> L-homoserine zwitterion + NAD(+)  (intracellular)
   Genes: SCO0420 or SCO5354

4. L-homoserine:NADP+ oxidoreductase, EC 1.1.1.3
   H(+) + L-aspartate 4-semialdehyde + NADPH <=> L-homoserine zwitterion + NADP(+)  (intracellular)
   Genes: SCO0420 or SCO5354 or MetaCyc_SCO0420_MONOMER or MetaCyc_SCO5354_MONOMER

5. 2,3,4,5-Tetrahydrodipicolinate:NADP+ oxidoreductase, EC 1.3.1.26
   H(+) + NADPH + (S)-2,3-dihydrodipicolinate <=> (S)-2,3,4,5-tetrahydrodipicolinate(2-) + NADP(+)  (intracellular)
   Genes: SCO5739 or MetaCyc_SCO5739_MONOMER

6. 2,3,4,5-Tetrahydrodipicolinate:NAD+ oxidoreductase, EC 1.3.1.26
   H(+) + NADH(2-) + (S)-2,3-dihydrodipicolinate <=> (S)-2,3,4,5-tetrahydrodipicolinate(2-) + NAD(+)  (intracellular)
   Genes: SCO5739

7. Succinyl-CoA:2,3,4,5-tetrahydropyridine-2,6-dicarboxylate N-succinyltransferase, EC 2.3.1.117
   H2O + (S)-2,3,4,5-tetrahydrodipicolinate(2-) + succinyl-CoA(5-) <=> CoA + L-2-succinylamino-6-oxoheptanedioate(3-)  (intracellular)
   Genes: SCO1916

8. N-Succinyl-L-2,6-diaminoheptanedioate:2-oxoglutarate amino-transferase, EC 2.6.1.17
   L-2-succinylamino-6-oxoheptanedioate(3-) + L-glutamate <=> N-(3-carboxylatopropionyl)-LL-2,6-diaminopimelate(2-) + 2-oxoglutarate  (intracellular)
   Genes: SCO3658 or MetaCyc_SCO1577_MONOMER or MetaCyc_SCO3658_MONOMER

9. L-2-aminoadipate:2-oxoglutarate aminotransferase, EC 2.6.1.39
   2-oxoglutarate + L-2-aminoadipate <=> 2-oxoadipate(2-) + L-glutamate  (intracellular)
   Genes: MetaCyc_SCO3306_MONOMER

10. N-Succinyl-LL-2,6-diaminoheptanedioate amidohydrolase, EC 3.5.1.18
   succinate(2-) + (2S,6S)-2,6-diaminopimelic acid dizwitterion <=> N-(3-carboxylatopropionyl)-LL-2,6-diaminopimelate(2-) + H2O  (intracellular)
   Genes: SCO5139 or MetaCyc_SCO5139_MONOMER

11. L-aspartate-4-semialdehyde hydro-lyase [adding pyruvate and cyclizing; (2S,4S)-4-hydroxy-2,3,4,5-tetrahydrodipicolinate-forming], EC 4.3.3.-, 4.3.3.7
   pyruvate + L-aspartate 4-semialdehyde <=> H(+) + H2O + (4S)-4-hydroxy-2,3,4,5-tetrahydro-(2S)-dipicolinate  (intracellular)
   Genes: SCO1889 or SCO1912 or SCO5744 or SCO6292 or MetaCyc_SCO1889_MONOMER or MetaCyc_SCO2543_MONOMER or MetaCyc_SCO1912_MONOMER or MetaCyc_SCO5744_MONOMER or MetaCyc_SCO6292_MONOMER

12. UDP-N-acetylmuramoyl-L-alanyl-D-glutamyl-meso-2,6-diaminoheptanedioate:D-alanyl-D-alanine ligase(ADP-forming), EC 6.3.2.10, 6.3.2.15
   H(+) + UDP-N-acetylmuramoyl-L-alanyl-D-glutamyl-6-carboxy-L-lysyl-D-alanyl-D-alanine + ADP + phosphate <=> UDP-N-acetylmuramoyl-L-alanyl-D-gamma-glutamyl-meso-2,6-diaminoheptanedioate(4-) + ATP + D-alanyl-D-alanine  (intracellular)
   Genes: SCO2088 or MetaCyc_SCO2088_MONOMER

13. UDP-N-acetylmuramoyl-L-alanyl-D-glutamate:(L)-meso-2,6-diaminoheptanedioate gamma-ligase (ADP-forming), EC 6.3.2.13
   H(+) + UDP-N-acetylmuramoyl-L-alanyl-D-gamma-glutamyl-meso-2,6-diaminoheptanedioate(4-) + ADP + phosphate <=> ATP + meso-2,6-diaminopimelic acid dizwitterion + UDP-N-acetylmuramoyl-L-alanyl-D-glutamate(4-)  (intracellular)
   Genes: SCO2089 or MetaCyc_SCO2089_MONOMER

14. LL-2,6-Diaminoheptanedioate 2-epimerase, EC 5.1.1.7
   (2S,6S)-2,6-diaminopimelic acid dizwitterion <=> meso-2,6-diaminopimelic acid dizwitterion  (intracellular)
   Genes: SCO5793 or MetaCyc_SCO5793_MONOMER

15. meso-2,6-diaminoheptanedioate carboxy-lyase (L-lysine-forming), EC 4.1.1.20
   H(+) + meso-2,6-diaminopimelic acid dizwitterion <=> CO(2) + L-lysinium(1+)  (intracellular)
   Genes: SCO5353 or SCO6438 or MetaCyc_SCO5353_MONOMER or MetaCyc_SCO6438_MONOMER

16. 2-Hydroxybutane-1,2,4-tricarboxylate hydro-lyase, EC 4.2.1.114, 4.2.1.36, 4.2.1.79
   H2O + but-1-ene-1,2,4-tricarboxylate <=> (2R)-homocitrate  (intracellular)
   Genes: SCO5999

Genes: SCO3615, MetaCyc_SCO3615_MONOMER, SCO2640, SCO3614, MetaCyc_SCO2640_MONOMER, MetaCyc_SCO3614_MONOMER, SCO0420, SCO5354, MetaCyc_SCO0420_MONOMER, MetaCyc_SCO5354_MONOMER, SCO2088, MetaCyc_SCO2088_MONOMER, SCO1889, SCO1912, SCO5744, SCO6292, MetaCyc_SCO1889_MONOMER, MetaCyc_SCO2543_MONOMER, MetaCyc_SCO1912_MONOMER, MetaCyc_SCO5744_MONOMER, MetaCyc_SCO6292_MONOMER, SCO5739, MetaCyc_SCO5739_MONOMER, SCO1916, SCO3658, MetaCyc_SCO1577_MONOMER, MetaCyc_SCO3658_MONOMER, SCO5139, MetaCyc_SCO5139_MONOMER, SCO5793, MetaCyc_SCO5793_MONOMER, SCO5353, SCO6438, MetaCyc_SCO5353_MONOMER, MetaCyc_SCO6438_MONOMER, SCO2089, MetaCyc_SCO2089_MONOMER, SCO5999, MetaCyc_SCO3306_MONOMER

Subsystem: Lysine biosynthesis